Folate biosynthesis in Anabaena sp. 90
Subsystem of Path2Models BMID000000142207, a genome-scale metabolic model of Anabaena sp. 90. It holds 25 reactions and 17 genes.
The model assigns no subsystems; reactions are grouped by the KEGG pathway of their KEGG reaction, so a group may be only a fragment of its pathway. Arrows are two-way because the pipeline did not curate directions.

1. dihydrofolate:NAD+ oxidoreductase (MNXR14999_i), EC 1.5.1.3
   H(+) + NADH(2-) + folate <=> dihydrofolate(2-) + NAD(+)  (intracellular)
   Genes: ANA_C11556

2. 5,6,7,8-tetrahydrofolate:NAD+ oxidoreductase (MNXR14705_i), EC 1.5.1.3
   H(+) + NADH(2-) + dihydrofolate(2-) <=> (6S)-5,6,7,8-tetrahydrofolate + NAD(+)  (intracellular)
   Genes: ANA_C11556

3. 5,6,7,8-tetrahydrofolate:NAD+ oxidoreductase (MNXR14706_i), EC 1.5.1.3
   2 H(+) + 2 NADH(2-) + folate <=> (6S)-5,6,7,8-tetrahydrofolate + 2 NAD(+)  (intracellular)
   Genes: ANA_C11556

4. 5,6,7,8-tetrahydrofolate:NADP+ oxidoreductase (MNXR1561_i), EC 1.5.1.3
   H(+) + dihydrofolate(2-) + NADPH <=> NADP(+) + (6S)-5,6,7,8-tetrahydrofolate  (intracellular)
   Genes: ANA_C11556

5. dihydrofolate:NADP+ oxidoreductase (MNXR2269_i), EC 1.5.1.3
   H(+) + NADPH + folate <=> dihydrofolate(2-) + NADP(+)  (intracellular)
   Genes: ANA_C11556

6. 7,8-dihydropteroate:L-glutamate ligase (ADP-forming) (MNXR32670_i), EC 6.3.2.12, 6.3.2.17
   H(+) + dihydrofolate(2-) + ADP + phosphate <=> ATP + L-glutamate + 7,8-dihydropteroate  (intracellular)
   Genes: ANA_C11572

7. 2-amino-4-hydroxy-6-hydroxymethyl-7,8-dihydropteridine-diphosphate:4-aminobenzoate 2-amino-4-hydroxydihydropteridine-6-methenyltransferase (MNXR55231_i), EC 2.5.1.15
   2-Amino-4-hydroxy-6-hydroxymethyl-7,8-dihydropteridine diphosphate + 4-aminobenzoate <=> diphosphate(3-) + 7,8-dihydropteroate  (intracellular)
   Genes: ANA_C12167

8. 2-amino-4-hydroxy-6-hydroxymethyl-7,8-dihydropteridine:4-aminobenzoate 2-amino-4-hydroxydihydropteridine-6-methenyltransferase (MNXR1587_i), EC 2.5.1.15
   H2O + 7,8-dihydropteroate <=> 4-aminobenzoate + 2-amino-6-(hydroxymethyl)-7,8-dihydropteridin-4-ol  (intracellular)
   Genes: ANA_C12167

9. ATP:2-amino-4-hydroxy-6-hydroxymethyl-7,8-dihydropteridine 6'-pyrophosphotransferase (MNXR55638_i), EC 2.7.6.3
   H(+) + 2-Amino-4-hydroxy-6-hydroxymethyl-7,8-dihydropteridine diphosphate + AMP <=> ATP + 2-amino-6-(hydroxymethyl)-7,8-dihydropteridin-4-ol  (intracellular)
   Genes: ANA_C11090

10. 2-amino-4-hydroxy-6-(D-erythro-1,2,3-trihydroxypropyl)-7,8-dihydropteridine glycolaldehyde-lyase (MNXR1567_i), EC 4.1.2.25
   7,8-dihydroneopterin <=> glycolaldehyde + 2-amino-6-(hydroxymethyl)-7,8-dihydropteridin-4-ol  (intracellular)
   Genes: ANA_C13338

11. GTP 8,9-lyase (cyclic pyranopterin monophosphate-forming) (MNXR61132_i), EC 4.1.99.18
   H2O + GTP <=> diphosphate(3-) + cyclic pyranopterin monophosphate hydrate  (intracellular)
   Genes: ANA_C10286 or ANA_C13392

12. R09395 (MNXR61133_i)
   cyclic pyranopterin monophosphate hydrate + 2 a sulfur acceptor <=> Molybdopterin  (intracellular)
   Genes: ANA_C11819 or ANA_C20120

13. chorismate:L-glutamine aminotransferase (MNXR30623_i), EC 2.6.1.85
   chorismate(2-) + L-glutamine zwitterion <=> 4-amino-4-deoxychorismate(1-) + L-glutamate  (intracellular)
   Genes: ANA_C20031

14. Tetrahydrofolyl-[Glu](n):L-glutamate gamma-ligase (ADP-forming) (MNXR36005_i), EC 6.3.2.17
   Tetrahydrofolyl-[Glu](n) + ATP + L-glutamate <=> Tetrahydrofolyl-[Glu](n) + ADP + phosphate  (intracellular)
   Genes: ANA_C11572

15. Tetrahydrofolate:L-glutamate gamma-ligase (ADP-forming) (MNXR55940_i), EC 6.3.2.17
   ATP + (6S)-5,6,7,8-tetrahydrofolate + L-glutamate <=> a tetrahydrofolate-glutamate + ADP + phosphate  (intracellular)
   Genes: ANA_C11572

16. 5,6,7,8-tetrahydrofolate:NADP+ oxidoreductase (MNXR14707_i), EC 1.5.1.3
   2 H(+) + 2 NADPH + folate <=> 2 NADP(+) + (6S)-5,6,7,8-tetrahydrofolate  (intracellular)
   Genes: ANA_C11556

17. 7-aminomethyl-7-carbaguanine:NADP+ oxidoreductase (MNXR8748_i), EC 1.7.1.13
   3 H(+) + 7-cyano-7-deazaguanine + 2 NADPH <=> 7-ammoniomethyl-7-deazaguanine + 2 NADP(+)  (intracellular)
   Genes: ANA_C11351

18. GTP 8,9-hydrolase (MNXR59148_i), EC 3.5.4.16
   H(+) + H2O + GTP <=> Formamidopyrimidine nucleoside triphosphate  (intracellular)
   Genes: ANA_C11206 or ANA_C11408

19. formamidopyrimidine nucleoside triphosphate amidohydrolase (MNXR59764_i), EC 3.5.4.16
   H2O + Formamidopyrimidine nucleoside triphosphate <=> 2 H(+) + formate + triaminopyrimidine triphosphate  (intracellular)
   Genes: ANA_C11206 or ANA_C11408

20. 2,5-Diaminopyrimidine nucleoside triphosphate mutase (MNXR59765_i), EC 3.5.4.16
   H(+) + triaminopyrimidine triphosphate <=> 2,5-Diamino-6-(5'-triphosphoryl-3',4'-trihydroxy-2'-oxopentyl)- amino-4-oxopyrimidine  (intracellular)
   Genes: ANA_C11206 or ANA_C11408

21. 2-Amino-4-hydroxy-6-(erythro-1,2,3-trihydroxypropyl) dihydropteridine triphosphate hydrolase (MNXR59688_i), EC 3.5.4.16
   H(+) + H2O + 7,8-dihydroneopterin 3'-triphosphate(4-) <=> 2,5-Diamino-6-(5'-triphosphoryl-3',4'-trihydroxy-2'-oxopentyl)- amino-4-oxopyrimidine  (intracellular)
   Genes: ANA_C11206 or ANA_C11408

22. 7-carboxy-7-carbaguanine:ammonia ligase (ADP-forming) (MNXR19155_i), EC 6.3.4.20
   H(+) + H2O + 7-cyano-7-deazaguanine + ADP + phosphate <=> NH4(+) + ATP + 7-carboxy-7-deazaguanine  (intracellular)
   Genes: ANA_C10446

23. 2-Amino-4-hydroxy-6-(erythro-1,2,3-trihydroxypropyl) dihydropteridine triphosphate phosphohydrolase (alkaline optimum) (MNXR603_i), EC 3.1.3.1
   3 H2O + 7,8-dihydroneopterin 3'-triphosphate(4-) <=> 2 H(+) + 3 phosphate + 7,8-dihydroneopterin  (intracellular)
   Genes: ANA_C13296

24. 2-amino-4-hydroxy-6-(erythro-1,2,3-trihydroxypropyl) dihydropteridine triphosphate lyase (MNXR4511_i), EC 4.2.3.12
   H(+) + triphosphate(4-) + 6-pyruvoyl-5,6,7,8-tetrahydropterin <=> H(+) + 7,8-dihydroneopterin 3'-triphosphate(4-)  (intracellular)
   Genes: ANA_C13754 or ANA_C20722

25. 7,8-dihydroneopterin 3'-triphosphate acetaldehyde-lyase (6-carboxy-5,6,7,8-tetrahydropterin and triphosphate-forming) (MNXR19140_i), EC 4.1.2.50
   H(+) + H2O + 7,8-dihydroneopterin 3'-triphosphate(4-) <=> 2 H(+) + 6-carboxy-5,6,7,8-tetrahydropterin + triphosphate(4-) + acetaldehyde  (intracellular)
   Genes: ANA_C13754 or ANA_C20722